SR_BR_Cellulose (itsamit/BovineGut): Sphingolipid metabolism
Organism: an organism or community that the file does not name
6 reactions and 12 genes.
The model file names no subsystems; reactions are grouped by the subsystem or pathway that their identifiers have in BiGG, VMH, KEGG or MetaCyc, so a group may be only a fragment of its pathway.

- LacCer + H2O ⇌ Galactose + Glucocerebroside in the c0sr. beta-D-Galactosyl-1,4-beta-D-glucosylceramide galactohydrolase (EC 3.2.1.23), encoded by fig|6666666.1104745.peg.144 or fig|6666666.1104745.peg.925.
- Digalactosylceramide + H2O ⇌ Cerebroside + Galactose in the c0sr. Digalactosylceramide galactohydrolase (EC 3.2.1.22), encoded by fig|6666666.1104745.peg.213.
- H2O + LacCer ⇌ beta D-Galactose + Glucocerebroside in the c0sr. beta-D-Galactosyl-1,4-beta-D-glucosylceramide galactohydrolase (EC 3.2.1.23), encoded by fig|6666666.1104745.peg.144 or fig|6666666.1104745.peg.925.
- LacCer + H2O ⇌ Galactose + Glucocerebroside in the c0br. beta-D-Galactosyl-1,4-beta-D-glucosylceramide galactohydrolase (EC 3.2.1.23), encoded by fig|6666666.1104739.peg.1930 or fig|6666666.1104739.peg.1436 or fig|6666666.1104739.peg.1735 or fig|6666666.1104739.peg.1291.
- H2O + LacCer ⇌ beta D-Galactose + Glucocerebroside in the c0br. beta-D-Galactosyl-1,4-beta-D-glucosylceramide galactohydrolase (EC 3.2.1.23), encoded by fig|6666666.1104739.peg.1436 or fig|6666666.1104739.peg.1291 or fig|6666666.1104739.peg.1735 or fig|6666666.1104739.peg.1930.
- Neu5Ac + Cerebroside ⇌ GM4 + H2O in the c0br. Acylneuraminyl hydrolase (EC 3.2.1.18), encoded by fig|6666666.1104739.peg.1113 or fig|6666666.1104739.peg.1313 or fig|6666666.1104739.peg.1311 or fig|6666666.1104739.peg.1251 or fig|6666666.1104739.peg.1312.